A KEGG organism pathway
Organism: Campylobacter lari subsp. concheus LMG 11760 (Prokaryotes > Bacteria > Campylobacterota > Campylobacter)
Derived from the reference map by orthology, which does not show that the pathway is active here.
Only part of this genome's gene assignments is listed here.

## Reaction sequence 1
1. L-Aspartate => 4-Phospho-L-aspartate. ATP + L-Aspartate <=> ADP + 4-Phospho-L-aspartate (R00480, EC 2.7.2.4). Catalysed by aspartate kinase: lysC (CONCH_0678).
2. 4-Phospho-L-aspartate => L-Aspartate 4-semialdehyde. L-Aspartate 4-semialdehyde + Orthophosphate + NADP+ <=> 4-Phospho-L-aspartate + NADPH + H+ (R02291, EC 1.2.1.11). Catalysed by aspartate-semialdehyde dehydrogenase: asd (CONCH_0532).
3. L-Aspartate 4-semialdehyde <=> L-Homoserine. L-Homoserine + NAD+ <=> L-Aspartate 4-semialdehyde + NADH + H+ (R01773, EC 1.1.1.3). Catalysed by homoserine dehydrogenase: hom (CONCH_1360). Alternatively: L-Homoserine + NADP+ <=> L-Aspartate 4-semialdehyde + NADPH + H+ (R01775, EC 1.1.1.3). Catalysed by homoserine dehydrogenase: hom.
4. L-Homoserine => O-Phospho-L-homoserine. ATP + L-Homoserine <=> ADP + O-Phospho-L-homoserine (R01771, EC 2.7.1.39). Catalysed by homoserine kinase: thrB (CONCH_0217).
5. O-Phospho-L-homoserine => L-Threonine. O-Phospho-L-homoserine + H2O <=> L-Threonine + Orthophosphate (R01466, EC 4.2.3.1). Catalysed by threonine synthase: thrC (CONCH_0852).

## Reaction sequence 2
1. 3-Phospho-D-glycerate <=> 3-Phosphonooxypyruvate. 3-Phospho-D-glycerate + NAD+ <=> 3-Phosphonooxypyruvate + NADH + H+ (R01513, EC 1.1.1.95). Catalysed by D-3-phosphoglycerate dehydrogenase / 2-oxoglutarate reductase: serA (CONCH_1148).
2. 3-Phosphonooxypyruvate <=> O-Phospho-L-serine. O-Phospho-L-serine + 2-Oxoglutarate <=> 3-Phosphonooxypyruvate + L-Glutamate (R04173, EC 2.6.1.52). Catalysed by phosphoserine aminotransferase: serC (CONCH_1300).
3. O-Phospho-L-serine => L-Serine. O-Phospho-L-serine + H2O <=> L-Serine + Orthophosphate (R00582, EC 3.1.3.3). Catalysed by phosphoserine phosphatase: serB (CONCH_1317).

## Further reactions
- Glycine <=> L-Serine. 5,10-Methylenetetrahydrofolate + Glycine + H2O <=> Tetrahydrofolate + L-Serine (R00945, EC 2.1.2.1). Catalysed by glycine hydroxymethyltransferase: glyA (CONCH_0495).
- L-Serine => Pyruvate. L-Serine <=> Pyruvate + Ammonia (R00220, EC 4.3.1.17, 4.3.1.19). Catalysed by L-serine dehydratase: sdaA (CONCH_0085); threonine dehydratase: ilvA (CONCH_0917).
- L-Allothreonine => L-2-Amino-3-oxobutanoic acid. L-Allothreonine + NADP+ <=> L-2-Amino-3-oxobutanoic acid + NADPH + H+ (R10851, EC 1.1.1.381). Catalysed by 3-hydroxy acid dehydrogenase / malonic semialdehyde reductase: CONCH_0923.
- L-Threonine => 2-Oxobutanoate. L-Threonine <=> 2-Oxobutanoate + Ammonia (R00996, EC 4.3.1.19). Catalysed by threonine dehydratase: ilvA.
- L-Serine => Phosphatidylserine. CDP-diacylglycerol + L-Serine <=> CMP + Phosphatidylserine (R01800, EC 2.7.8.8). Catalysed by CDP-diacylglycerol---serine O-phosphatidyltransferase: pssA (CONCH_1214).
- L-Serine => L-Tryptophan. L-Serine + Indoleglycerol phosphate <=> L-Tryptophan + D-Glyceraldehyde 3-phosphate + H2O (R02722, EC 4.2.1.20). Catalysed by tryptophan synthase beta chain: trpB (CONCH_1296).
- 2-Phospho-D-glycerate <=> 3-Phospho-D-glycerate (R01518, EC 5.4.2.12). Catalysed by 2,3-bisphosphoglycerate-independent phosphoglycerate mutase: pgm (CONCH_0270).

This pathway is Glycine, serine and threonine metabolism - Campylobacter lari subsp. concheus LMG 11760.
KEGG pathway cll00260
Class: Metabolism > Amino acid metabolism

## Modules complete in this genome
- Serine biosynthesis, glycerate-3P => serine (M00020)
- Threonine biosynthesis, aspartate => homoserine => threonine (M00018)
